A KEGG organism pathway
Organism: Bacillus sp. 1s-1 (Prokaryotes > Bacteria > Bacilli > Bacillus)
The steps and any description are KEGG's general ones. This genome's genes are matched to them by orthology.
Only part of this genome's gene assignments is listed here.

[Reactions]
* Orotidine 5'-phosphate => UMP. Orotidine 5'-phosphate <=> UMP + CO2 (R00965, EC 4.1.1.23). Catalysed by orotidine-5'-phosphate decarboxylase: pyrF (CJO35_08745).
* Uridine <=> Uracil. Uridine + Orthophosphate <=> Uracil + alpha-D-Ribose 1-phosphate (R01876, EC 2.4.2.2). Catalysed by pyrimidine-nucleoside phosphorylase: deoA (CJO35_20975).
* Deoxyuridine <=> Uracil. Deoxyuridine + Orthophosphate <=> Uracil + 2-Deoxy-D-ribose 1-phosphate (R02484, EC 2.4.2.2). Catalysed by pyrimidine-nucleoside phosphorylase: deoA.
* Thymidine <=> Thymine + 2-Deoxy-D-ribose 1-phosphate. Thymidine + Orthophosphate <=> Thymine + 2-Deoxy-D-ribose 1-phosphate (R01570, EC 2.4.2.2). Catalysed by pyrimidine-nucleoside phosphorylase: deoA.
* dTTP => dTMP. dTTP + H2O <=> dTMP + Diphosphate (R11323, EC 3.6.1.-). Catalysed by nucleoside triphosphate pyrophosphatase: CJO35_14625.
* UTP => UMP. UTP + H2O <=> UMP + Diphosphate (R00662, EC 3.6.1.-). Catalysed by nucleoside triphosphate pyrophosphatase: CJO35_14625.
* UTP => dUTP. UTP + Formate <=> dUTP + CO2 + H2O (R11635, EC 1.1.98.6). Catalysed by ribonucleoside-triphosphate reductase (formate): nrdD (CJO35_19005).
* CTP => CMP. CTP + H2O <=> CMP + Diphosphate (R00515, EC 3.6.1.-). Catalysed by nucleoside triphosphate pyrophosphatase: CJO35_14625.
* Cytosine <=> Cytidine. Cytidine + Orthophosphate <=> Cytosine + alpha-D-Ribose 1-phosphate (R02296, EC 2.4.2.2). Catalysed by pyrimidine-nucleoside phosphorylase: deoA.
* CMP <=> CDP. ATP + CMP <=> ADP + CDP (R00512, EC 2.7.4.25). Catalysed by CMP/dCMP kinase: CJO35_12110.
* dCMP <=> dCDP. ATP + dCMP <=> ADP + dCDP (R01665, EC 2.7.4.25). Catalysed by CMP/dCMP kinase: CJO35_12110.
* Deoxycytidine => Deoxyuridine. Deoxycytidine + H2O <=> Deoxyuridine + Ammonia (R02485, EC 3.5.4.5). Catalysed by cytidine deaminase: CJO35_13540.
* Cytidine => Uridine. Cytidine + H2O <=> Uridine + Ammonia (R01878, EC 3.5.4.5). Catalysed by cytidine deaminase: CJO35_13540.
* CTP => dCTP. CTP + Formate <=> dCTP + CO2 + H2O (R11636, EC 1.1.98.6). Catalysed by ribonucleoside-triphosphate reductase (formate): nrdD.

Name of this pathway: Pyrimidine metabolism - Bacillus sp. 1s-1
KEGG pathway bacj00240
Class: Metabolism > Nucleotide metabolism
